De Novo Triacylglycerol Biosynthesis TG(20:1(11Z)/22:0/20:4(8Z,11Z,14Z,17Z)) (SMP0155340)

Organism: Bos taurus
Category: Metabolite Pathway / Metabolic
Propagated by homology from SMP0022657

Reactions among these elements:
1. Dihydroxyacetone phosphate + NADH => Glycerol 3-phosphate + NAD; catalyst: Glycerol-3-phosphate dehydrogenase [NAD(+)], cytoplasmic (GPD1)
2. Gondoyl-CoA + Glycerol 3-phosphate => Coenzyme A + LysoPA(20:1(11Z)/0:0); catalyst: Glycerol-3-phosphate acyltransferase (GNPAT)
3. LysoPA(20:1(11Z)/0:0) + Docosanoyl-CoA => Coenzyme A + PA(20:1(11Z)/22:0); catalyst: 1-Acyl-sn-glycerol-3-phosphate acyltransferase (AGPAT1)
4. PA(20:1(11Z)/22:0) + Water => DG(20:1(11Z)/22:0/0:0) + Phosphate; catalyst: Phosphatidate phosphatase
5. DG(20:1(11Z)/22:0/0:0) + Eicosatetraenoyl-CoA => TG(20:1(11Z)/22:0/20:4(8Z,11Z,14Z,17Z)) + Coenzyme A; catalyst: Diacylglycerol O-acyltransferase

Proteins:
Glycerol-3-phosphate dehydrogenase [NAD(+)], cytoplasmic (GPD1, Q5EA88)

Metabolites:
Coenzyme A; DG(20:1(11Z)/22:0/0:0); Dihydroxyacetone phosphate; Docosanoyl-CoA; Eicosatetraenoyl-CoA; Glycerol 3-phosphate; Gondoyl-CoA; Hydrogen Ion; LysoPA(20:1(11Z)/0:0); NAD; NADH; PA(20:1(11Z)/22:0); Phosphate; TG(20:1(11Z)/22:0/20:4(8Z,11Z,14Z,17Z)); Water

Description:
A triglyceride (TG, triacylglycerol, TAG, or triacylglyceride) is an ester derived from glycerol and three fatty acids. Triglycerides are the main constituents of body fat in humans and other animals, as well as vegetable fat. They are also present in the blood to enable the bidirectional transference of adipose fat and blood glucose from the liver, and are a major component of human skin oils. (Wikipedia) De novo biosynthesis of triglycerides is also known as the phosphatidic acid pathway, and it is mainly associated with the liver and adipose tissue. All membrane-localized enzymes are coloured dark green in the image. First, dihydroxyacetone phosphate (or glycerone phosphate) from glycolysis is used by the cytosolic enzyme glycerol-3-phosphate dehydrogenase [NAD(+)] to synthesize sn-glycerol 3-phosphate. Second, the mitochondrial outer membrane enzyme glycerol-3-phosphate acyltransferase esterifies an acyl-group to the sn-1 position of sn-glycerol 3-phosphate to form 1-acyl-sn-glycerol 3-phosphate (lysophosphatidic acid or LPA). The next three steps are localized to the endoplasmic reticulum membrane. The enzyme 1-acyl-sn-glycerol-3-phosphate acyltransferase converts LPA into phosphatidic acid (1,2-diacyl-sn-glycerol 3-phosphate) by esterifying an acyl-group to the sn-2 position of the glycerol backbone. Next, magnesium-dependent phosphatidate phosphatase catalyzes the conversion of phosphatidic acid into diacylglycerol. Last, the enzyme diacylglycerol O-acyltransferase synthesizes triacylglycerol from diacylglycerol and a fatty acyl-CoA.

References:
PMID 16305752, PMID 16276094, PMID 11860120, PMID 19393038, PMID 11827942, PMID 12077321